One subsystem of AGORA2 Escherichia coli MP020980 1, a genome-scale metabolic model of Escherichia coli MP020980 1, version 2.01: 11 reactions and 21 genes.

- D-Glutamate ⇌ 5-Oxo-D-proline + H2O in the cytosol. D-Glutamate hydro-lyase (cyclizing), encoded by ECMP0209801_RS16970.
- D-Glutamate ⇌ L-glutamate in the cytosol. glutamate racemase (EC 5.1.1.3), encoded by 1125638.3.5016.peg.
- 4-Aminobutanoate + 2-Oxoglutarate ⇌ L-glutamate + Succinic semialdehyde in the cytosol. 4-aminobutyrate transaminase (EC 2.6.1.19), encoded by ECMP0209801_RS10170 or ECMP0209801_RS17110.
- 2-Oxoglutarate + L-alanine ⇌ L-glutamate + Pyruvate in the cytosol. L-Alanine Transaminase (EC 2.6.1.2), encoded by 1125638.3.2953.peg.
- ATP + L-glutamate + H+ ⇌ ADP + L-Glutamyl 1-phosphate in the cytosol. ATP:L-glutamate 1-phosphotransferase, encoded by WP_000111269.1 or ECMP0209801_RS18670.
- ATP + L-glutamate + Ammonium → ADP + L-glutamine + H+ + phosphate in the cytosol. Glutamine Synthetase (EC 6.3.1.2), encoded by 1125638.3.4903_18.peg.
- L-glutamine + H2O → L-glutamate + Ammonium in the cytosol. glutaminase (EC 1.4.1.13, 1.4.7.1, 3.5.1.2, 3.5.1.38, 4.3.3.6, 6.3.4.2, 6.3.5.2, 6.3.5.4, 6.3.5.5), encoded by 1125638.3.1023.peg or 1125638.3.4389.peg.
- L-glutamate + H+ → 4-Aminobutanoate + CO2 in the cytosol. Glutamate Decarboxylase (EC 4.1.1.15), encoded by ECMP0209801_RS22135 or (WP_000978647.1 or WP_032194691.1).
- L-glutamate + H2O + NADP+ ⇌ 2-Oxoglutarate + H+ + NADPH + Ammonium in the cytosol. glutamate dehydrogenase (NADP) (EC 1.4.1.4), encoded by 1125638.3.2394_8.peg.
- 2 L-glutamate + NADP+ ⇌ 2-Oxoglutarate + L-glutamine + H+ + NADPH in the cytosol. L-Glutamate:NADP+ oxidoreductase (transaminating) (EC 1.4.1.13), encoded by ECMP0209801_RS20595 and (ECMP0209801_RS20600 or ECMP0209801_RS17030).
- 2-Oxoglutarate + L-glutamine + H+ + NADH → 2 L-glutamate + NAD+ in the cytosol. glutamate synthase (NADH2) (EC 1.4.1.13), encoded by 1125638.3.3174_2.peg or 1125638.3.3621_2.peg or 1125638.3.4056_1.peg or 1125638.3.4057_2.peg.

Genes: ECMP0209801_RS10170, ECMP0209801_RS17110, 1125638.3.2953.peg, WP_000111269.1, ECMP0209801_RS18670, 1125638.3.4903_18.peg, ECMP0209801_RS22135, WP_000978647.1, WP_032194691.1, 1125638.3.2394_8.peg, ECMP0209801_RS16970, 1125638.3.1023.peg, 1125638.3.4389.peg, ECMP0209801_RS20595, ECMP0209801_RS20600, ECMP0209801_RS17030, 1125638.3.5016.peg, 1125638.3.3174_2.peg, 1125638.3.3621_2.peg, 1125638.3.4056_1.peg, 1125638.3.4057_2.peg

Subsystem: Glutamate metabolism